Lactobacillus sp. ASF360 (Tjmoutinho/Lactobacillus): Lysine biosynthesis
Organism: Lactobacillus sp. ASF360
7 reactions and 4 genes.
The model file names no subsystems; reactions are grouped by the subsystem or pathway that their identifiers have in BiGG, VMH, KEGG or MetaCyc, so a group may be only a fragment of its pathway.

reaction | equation | compartment | EC | gene rule | PMID
rxn01972_c: N6-Acetyl-LL-2,6-diaminoheptanedioate amidohydrolase | H2O + N-acetyl-LL-2,6-diaminopimelate <=> Acetate + LL-2,6-Diaminopimelate | cytosol | 3.5.1.47 | 97137_._3_._peg_._788 | -
rxn01974_c: LL-2,6-Diaminoheptanedioate 2-epimerase | LL-2,6-Diaminopimelate <=> meso-2,6-Diaminopimelate | cytosol | 5.1.1.7 | 97137_._3_._peg_._792 | -
rxn00313_c: meso-2,6-diaminoheptanedioate carboxy-lyase (L-lysine-forming) | H+ + meso-2,6-Diaminopimelate => CO2 + L-Lysine | cytosol | 4.1.1.20 | 97137_._3_._peg_._790 | -
rxn02011_c: UDP-N-acetylmuramoyl-L-alanyl-D-glutamate:(L)-meso-2,6-diaminoheptanedioate gamma-ligase (ADP-forming) | ATP + meso-2,6-Diaminopimelate + UDP-N-acetylmuramoyl-L-alanyl-D-glutamate => ADP + Phosphate + H+ + UDP-N-acetylmuramoyl-L-alanyl-D-gamma-glutamyl-meso-2-6-diaminopimelate | cytosol | 6.3.2.13 | - | -
rxn03164_c: UDP-N-acetylmuramoyl-L-alanyl-D-glutamyl-meso-2,6-diaminoheptanedioate:D-alanyl-D-alanine ligase(ADP-forming) | ATP + Ala-Ala + UDP-N-acetylmuramoyl-L-alanyl-D-gamma-glutamyl-meso-2-6-diaminopimelate => ADP + Phosphate + H+ + UDP-N-acetylmuramoyl-L-alanyl-D-glutamyl-6-carboxy-L-lysyl-D-alanyl- D-alanine | cytosol | 6.3.2.10, 6.3.2.15 | - | -
rxn03012_c: rxn03012 | L-2-Amino-6-oxopimelate => H2O + H+ + tetrahydrodipicolinate | cytosol | 3.5.99.- | - | -
rxn03030_c: Acetyl-CoA:L-2,3,4,5-tetrahydrodipicolinate N2-acetyltransferase | H2O + Acetyl-CoA + tetrahydrodipicolinate <=> CoA + L-2-Acetamido-6-oxopimelate | cytosol | 2.3.1.89 | 97137_._3_._peg_._789 | -

Genes: 97137_._3_._peg_._789, 97137_._3_._peg_._792, 97137_._3_._peg_._788, 97137_._3_._peg_._790